One subsystem of ecoli_k12 (kshitijtandon/fisabio-gapseq-workshop), a genome-scale metabolic model of an organism or community that the file does not name: 3 reactions and 8 genes.

1. 3-oxoadipate:NAD+ oxidoreductase, EC 1.3.1.32
   H+ + NADH + Maleylacetate -> NAD + 3-Oxoadipate  (cytosol)
   Genes: NP_414846.1 or NP_415816.1 or NP_415903.4 or NP_415933.1 or NP_415961.1 or NP_416042.2 or NP_417147.1 or NP_418045.4

2. 3-oxoadipate:NADP+ oxidoreductase, EC 1.3.1.32
   H+ + NADPH + Maleylacetate -> NADP + 3-Oxoadipate  (cytosol)
   Genes: NP_414846.1 or NP_415816.1 or NP_415903.4 or NP_415933.1 or NP_415961.1 or NP_416042.2 or NP_417147.1 or NP_418045.4

3. maleylacetate reductase, EC 1.3.1.32
   H+ + NADH + 5-Methylmaleylacetate -> NAD + 2-Methyl-3-oxoadipate  (cytosol)
   Genes: NP_414846.1 or NP_415816.1 or NP_415903.4 or NP_415933.1 or NP_415961.1 or NP_416042.2 or NP_417147.1 or NP_418045.4

Genes: NP_414846.1, NP_415816.1, NP_415903.4, NP_415933.1, NP_415961.1, NP_416042.2, NP_417147.1, NP_418045.4

Subsystem: resorcinol degradation